Glycolysis/gluconeogenesis in Moraxella catarrhalis 46P47B1
Subsystem of AGORA2 Moraxella catarrhalis 46P47B1, a genome-scale metabolic model of Moraxella catarrhalis 46P47B1, version 2.01. It holds 22 reactions and 26 genes.
Reactions are grouped by the subsystem they have in other AGORA2 strains.

1. alcohol dehydrogenase (ethanol) (ALCD2x), EC 1.1.1.1, 1.1.1.71
   Ethanol + NAD+ <=> Acetaldehyde + H+ + NADH  (cytoplasm)
   Genes: WP_003663248.1 or E9M_RS02040 or E9M_RS02040 or WP_003663248.1

2. Aldehyde Dehydrogenase (Acetaldehyde, NAD) (ALDD2x), EC 1.2.1.3, 1.2.1.5
   Acetaldehyde + H2O + NAD+ => Acetate + 2 H+ + NADH  (cytoplasm)
   Genes: E9M_RS02120 or WP_003663263.1 or E9M_RS02125

3. Enolase (ENO), EC 4.2.1.11
   D-Glycerate 2-phosphate <=> H2O + Phosphoenolpyruvate  (cytoplasm)
   Genes: 857578.3.153_3.peg

4. Fructose-Bisphosphate Aldolase (FBA), EC 4.1.2.13
   D-Fructose 1,6-bisphosphate <=> Dihydroxyacetone phosphate + Glyceraldehyde 3-phosphate  (cytoplasm)
   Genes: 857578.3.859_5.peg

5. Triose-Phosphate Isomerase (TPI), EC 5.3.1.1
   Dihydroxyacetone phosphate <=> Glyceraldehyde 3-phosphate  (cytoplasm)
   Genes: 857578.3.13_45.peg

6. Glyceraldehyde-3-Phosphate Dehydrogenase (GAPD), EC 1.2.1.12, 1.2.1.59
   Glyceraldehyde 3-phosphate + NAD+ + phosphate <=> 3-Phospho-D-glyceroyl phosphate + H+ + NADH  (cytoplasm)
   Genes: 857578.3.94_11.peg

7. Diphosphoglyceromutase (DPGM), EC 5.4.2.4
   3-Phospho-D-glyceroyl phosphate <=> 2,3-bisphosphonato-D-glycerate(5-) + H+  (cytoplasm)
   Genes: WP_036331958.1 or E9M_RS06175

8. D-Glyceraldehyde-3-phosphate:NADP+ oxidoreductase(phosphorylating) (GAPD_NADP), EC 1.2.1.13, 1.2.1.59
   Glyceraldehyde 3-phosphate + NADP+ + phosphate <=> 3-Phospho-D-glyceroyl phosphate + H+ + NADPH  (cytoplasm)
   Genes: 857578.3.1846_15.peg

9. Phosphoglycerate Kinase (PGK), EC 2.7.2.3
   3-Phospho-D-glycerate + ATP <=> 3-Phospho-D-glyceroyl phosphate + ADP  (cytoplasm)
   Genes: 857578.3.861_30.peg

10. Fructose-Bisphosphatase (FBP), EC 3.1.3.11
   D-Fructose 1,6-bisphosphate + H2O => D-Fructose 6-phosphate + phosphate  (cytoplasm)
   Genes: 857578.3.607_8.peg

11. beta-D-Glucose 6-phosphate ketol-isomerase (G6PI3), EC 5.3.1.9
   beta-D-glucose 6-phosphate <=> D-Fructose 6-phosphate  (cytoplasm)
   Genes: E9M_RS03820 or WP_003663457.1

12. Glucose-6-Phosphate Isomerase (PGI), EC 5.3.1.9
   D-Glucose 6-phosphate <=> D-Fructose 6-phosphate  (cytoplasm)
   Genes: 857578.3.824_27.peg

13. L-Lactate Dehydrogenase (LDH_L), EC 1.1.1.27
   L-lactate + NAD+ <=> H+ + NADH + Pyruvate  (cytoplasm)
   Genes: E9M_RS04455 or E9M_RS04455

14. phosphoenolpyruvate synthase (PPS), EC 2.7.9.2
   ATP + H2O + Pyruvate => AMP + 2 H+ + Phosphoenolpyruvate + phosphate  (cytoplasm)
   Genes: WP_003657884.1 or E9M_RS03745

15. pyruvate dehydrogenase (dihydrolipoamide) reversible (PDHbr), EC 2.3.1.12
   S-Acetyldihydrolipoamide + CoA <=> Acetyl-CoA + dihydrolipoamide  (cytoplasm)
   Genes: E9M_RS07180

16. pyruvate dehydrogenase (dihydrolipoamide dehydrogenase) (PDHc), EC 1.8.1.4
   dihydrolipoamide + NAD+ => H+ + lipoamide + NADH  (cytoplasm)
   Genes: E9M_RS03170 or E9M_RS05725

17. Phosphoenolpyruvate Carboxykinase (GTP) (PEPCK), EC 4.1.1.32
   GTP + Oxaloacetate => CO2 + GDP + Phosphoenolpyruvate  (cytoplasm)
   Genes: 857578.3.69_21.peg

18. Phosphofructokinase (PFK_2), EC 2.7.1.11
   ATP + D-Tagatose 6-phosphate => ADP + H+ + D-Tagatose 1,6-biphosphate  (cytoplasm)
   Genes: ispE [WP_003656316.1]

19. Phosphoglycerate Mutase (PGM), EC 5.4.2.1, 5.4.2.11, 5.4.2.12
   D-Glycerate 2-phosphate <=> 3-Phospho-D-glycerate  (cytoplasm)
   Genes: 857578.3.1109_34.peg

20. Phosphoglucomutase (PGMT), EC 5.4.2.2, 5.4.2.5, 5.4.2.8
   D-Glucose 1-phosphate <=> D-Glucose 6-phosphate  (cytoplasm)

21. alpha-D-Glucose 6-phosphate ketol-isomerase (G6PI), EC 5.3.1.9
   D-Glucose 6-phosphate <=> beta-D-glucose 6-phosphate  (cytoplasm)
   Genes: WP_003663457.1 or E9M_RS03820

22. D-Glyceraldehyde:NAD+ Oxidoreductase Ec:1.2.1.3 (r0392)
   D-Glyceraldehyde + H2O + NAD+ <=> D-glycerate + 2 H+ + NADH  (cytoplasm)
   Genes: WP_003663263.1 or E9M_RS02125 or E9M_RS02120

Genes: WP_003663248.1, E9M_RS02040, E9M_RS02120, WP_003663263.1, E9M_RS02125, WP_036331958.1, E9M_RS06175, 857578.3.153_3.peg, 857578.3.859_5.peg, 857578.3.607_8.peg, WP_003663457.1, E9M_RS03820, 857578.3.94_11.peg, 857578.3.1846_15.peg, E9M_RS04455, E9M_RS07180, E9M_RS03170, E9M_RS05725, 857578.3.69_21.peg, ispE, 857578.3.824_27.peg, 857578.3.861_30.peg, 857578.3.1109_34.peg, WP_003657884.1, E9M_RS03745, 857578.3.13_45.peg